53436.3 (emmamglass/PATHGENN): Phenylalanine, tyrosine and tryptophan biosynthesis
Organism: Treponema pallidum subsp. endemicum
3 reactions and 1 gene.
The model file names no subsystems; reactions are grouped by the subsystem or pathway that their identifiers have in BiGG, VMH, KEGG or MetaCyc, so a group may be only a fragment of its pathway.
Gene identifiers with a prefix, such as pla:Plav_0286, appear to be sequence matches in KEGG and can belong to other species.

1. L-Arogenate hydro-lyase (decarboxylating) (rxn19253_c), EC 4.2.1.51, 4.2.1.91
   Pretyrosine + H+ → L-Phenylalanine + H2O + CO2  (cytosol)
   Genes: pla:Plav_0286

2. Chorismate pyruvatemutase (rxn01256_c), EC 5.4.99.5
   Chorismate → Prephenate  (cytosol)

3. Prephenate Dehydratase (rxn33346_c), EC 4.2.1.51, 4.2.1.91
   Prephenate + H+ → Phenylpyruvate + H2O + CO2  (cytosol)
   Genes: pla:Plav_0286